Pathway: 2-Oxocarboxylic acid metabolism - Luteibacter aegosomatissinici
KEGG pathway laeo01210
Organism: Luteibacter aegosomatissinici (Prokaryotes > Bacteria > other Gammaproteobacteria > Luteibacter)
Projected from a reference pathway through KEGG orthologs, so not all of it need apply to this organism.
Only part of this genome's gene assignments is listed here.
Class: Pathway map

## Valine/isoleucine biosynthesis, pyruvate => valine / 2-oxobutanoate => isoleucine (module M00019, complete in this genome)
1. Pyruvate => (S)-2-Acetolactate. (S)-2-Acetolactate + CO2 <=> 2 Pyruvate (R00226, EC 2.2.1.6). Catalysed by acetolactate synthase I/II/III large subunit: ilvB (L2Y97_20835); acetolactate synthase I/III small subunit: ilvN (L2Y97_20840).
2. (S)-2-Acetolactate <=> 3-Hydroxy-3-methyl-2-oxobutanoic acid (R05071, EC 1.1.1.86). Catalysed by ketol-acid reductoisomerase: ilvC (L2Y97_20830).
3. 3-Hydroxy-3-methyl-2-oxobutanoic acid => (R)-2,3-Dihydroxy-3-methylbutanoate. (R)-2,3-Dihydroxy-3-methylbutanoate + NADP+ <=> 3-Hydroxy-3-methyl-2-oxobutanoic acid + NADPH + H+ (R04440, EC 1.1.1.86). Catalysed by ketol-acid reductoisomerase: ilvC.
* Alternative to steps 2-3: (S)-2-Acetolactate => (R)-2,3-Dihydroxy-3-methylbutanoate. (R)-2,3-Dihydroxy-3-methylbutanoate + NADP+ <=> (S)-2-Acetolactate + NADPH + H+ (R04439, EC 1.1.1.86). Catalysed by ketol-acid reductoisomerase: ilvC.
4. (R)-2,3-Dihydroxy-3-methylbutanoate => 3-Methyl-2-oxobutanoic acid. (R)-2,3-Dihydroxy-3-methylbutanoate <=> 3-Methyl-2-oxobutanoic acid + H2O (R04441, EC 4.2.1.9). Catalysed by dihydroxy-acid dehydratase: ilvD (L2Y97_20825).
5. 3-Methyl-2-oxobutanoic acid <=> L-Valine. L-Valine + 2-Oxoglutarate <=> 3-Methyl-2-oxobutanoic acid + L-Glutamate (R01214, EC 2.6.1.42). Catalysed by branched-chain amino acid aminotransferase: L2Y97_03190.
6. New starting compound: 2-Oxobutanoate => (S)-2-Aceto-2-hydroxybutanoate. Pyruvate + 2-Oxobutanoate <=> (S)-2-Aceto-2-hydroxybutanoate + CO2 (R08648, EC 2.2.1.6). Catalysed by acetolactate synthase I/II/III large subunit: ilvB; acetolactate synthase I/III small subunit: ilvN.
7. (S)-2-Aceto-2-hydroxybutanoate <=> (R)-3-Hydroxy-3-methyl-2-oxopentanoate (R05069, EC 1.1.1.86). Catalysed by ketol-acid reductoisomerase: ilvC.
8. (R)-3-Hydroxy-3-methyl-2-oxopentanoate => (R)-2,3-Dihydroxy-3-methylpentanoate. (R)-2,3-Dihydroxy-3-methylpentanoate + NADP+ <=> (R)-3-Hydroxy-3-methyl-2-oxopentanoate + NADPH + H+ (R05068, EC 1.1.1.86). Catalysed by ketol-acid reductoisomerase: ilvC.
9. (R)-2,3-Dihydroxy-3-methylpentanoate => (S)-3-Methyl-2-oxopentanoic acid. (R)-2,3-Dihydroxy-3-methylpentanoate <=> (S)-3-Methyl-2-oxopentanoic acid + H2O (R05070, EC 4.2.1.9). Catalysed by dihydroxy-acid dehydratase: ilvD.
10. (S)-3-Methyl-2-oxopentanoic acid <=> L-Isoleucine. L-Isoleucine + 2-Oxoglutarate <=> (S)-3-Methyl-2-oxopentanoic acid + L-Glutamate (R02199, EC 2.6.1.42). Catalysed by branched-chain amino acid aminotransferase: L2Y97_03190.

## Citrate cycle, first carbon oxidation, oxaloacetate => 2-oxoglutarate (module M00010, complete in this genome)
1. Oxaloacetate + Acetyl-CoA => Citrate. Citrate + CoA <=> Acetyl-CoA + H2O + Oxaloacetate (R00351, EC 2.3.3.5). Catalysed by 2-methylcitrate synthase: prpC (L2Y97_05350).
2. Citrate => Isocitrate. Citrate <=> cis-Aconitate + H2O (R01325, EC 4.2.1.3). Catalysed by aconitate hydratase A / 2-methylisocitrate dehydratase: acnA (L2Y97_07055). Then: Isocitrate <=> cis-Aconitate + H2O (R01900, EC 4.2.1.3). Catalysed by aconitate hydratase A / 2-methylisocitrate dehydratase: acnA. Alternatively: Citrate <=> Isocitrate (R01324, EC 4.2.1.3). Catalysed by aconitate hydratase A / 2-methylisocitrate dehydratase: acnA.
3. Isocitrate => 2-Oxoglutarate. Isocitrate + NADP+ <=> Oxalosuccinate + NADPH + H+ (R01899, EC 1.1.1.42). Catalysed by isocitrate dehydrogenase: L2Y97_20465. Then: Oxalosuccinate <=> 2-Oxoglutarate + CO2 (R00268, EC 1.1.1.42). Catalysed by isocitrate dehydrogenase: L2Y97_20465. Alternatively: Isocitrate + NADP+ <=> 2-Oxoglutarate + CO2 + NADPH + H+ (R00267, EC 1.1.1.42). Catalysed by isocitrate dehydrogenase: L2Y97_20465.

## Isoleucine biosynthesis, pyruvate => 2-oxobutanoate (module M00535, partly present)
1. Pyruvate => (R)-2-Methylmalate. Reaction R07399.
2. (R)-2-Methylmalate => 2-Methylmaleate. (R)-2-Methylmalate <=> 2-Methylmaleate + H2O (R03896, EC 4.2.1.35). Catalysed by 3-isopropylmalate/(R)-2-methylmalate dehydratase large subunit: leuC (L2Y97_20810); 3-isopropylmalate/(R)-2-methylmalate dehydratase small subunit: leuD (L2Y97_20815).
3. 2-Methylmaleate => D-erythro-3-Methylmalate. 2-Methylmaleate + H2O <=> D-erythro-3-Methylmalate (R03898, EC 4.2.1.35). Catalysed by 3-isopropylmalate/(R)-2-methylmalate dehydratase large subunit: leuC; 3-isopropylmalate/(R)-2-methylmalate dehydratase small subunit: leuD.
4. D-erythro-3-Methylmalate => 2-Oxobutanoate. 2-Oxobutanoate + CO2 + NADH + H+ <=> D-erythro-3-Methylmalate + NAD+ (R00994, EC 1.1.1.85). Catalysed by 3-isopropylmalate dehydrogenase: leuB (L2Y97_20820).

## Leucine biosynthesis, 2-oxoisovalerate => 2-oxoisocaproate (module M00432, partly present)
1. 3-Methyl-2-oxobutanoic acid + Acetyl-CoA => alpha-Isopropylmalate. Reaction R01213.
2. alpha-Isopropylmalate => (2R,3S)-3-Isopropylmalate. alpha-Isopropylmalate <=> 2-Isopropylmaleate + H2O (R03968, EC 4.2.1.33). Catalysed by 3-isopropylmalate/(R)-2-methylmalate dehydratase large subunit: leuC; 3-isopropylmalate/(R)-2-methylmalate dehydratase small subunit: leuD. Then: (2R,3S)-3-Isopropylmalate <=> 2-Isopropylmaleate + H2O (R04001, EC 4.2.1.33). Catalysed by 3-isopropylmalate/(R)-2-methylmalate dehydratase large subunit: leuC; 3-isopropylmalate/(R)-2-methylmalate dehydratase small subunit: leuD.
3. (2R,3S)-3-Isopropylmalate => 4-Methyl-2-oxopentanoate. (2R,3S)-3-Isopropylmalate + NAD+ <=> (2S)-2-Isopropyl-3-oxosuccinate + NADH + H+ (R04426, EC 1.1.1.85). Catalysed by 3-isopropylmalate dehydrogenase: leuB. Then: 4-Methyl-2-oxopentanoate + CO2 <=> (2S)-2-Isopropyl-3-oxosuccinate (R01652). Non-enzymatic.

## Further reactions
* N-Acetyl-L-glutamate 5-phosphate => N-Acetyl-L-glutamate 5-semialdehyde. N-Acetyl-L-glutamate 5-semialdehyde + Orthophosphate + NADP+ <=> N-Acetyl-L-glutamate 5-phosphate + NADPH + H+ (R03443, EC 1.2.1.38). Catalysed by N-acetyl-gamma-glutamyl-phosphate reductase: argC (L2Y97_15445).
* N-Acetyl-L-glutamate 5-semialdehyde => N-Acetylornithine. N-Acetylornithine + 2-Oxoglutarate <=> N-Acetyl-L-glutamate 5-semialdehyde + L-Glutamate (R02283, EC 2.6.1.11). Catalysed by acetylornithine/N-succinyldiaminopimelate aminotransferase: L2Y97_19340.
* 2-Oxoglutarate <=> L-Glutamate. L-Alanine + 2-Oxoglutarate <=> Pyruvate + L-Glutamate (R00258, EC 2.6.1.2). Catalysed by alanine-synthesizing transaminase: L2Y97_20295.
* 2-Oxoglutarate => Succinyl-CoA. 2-Oxoglutarate + CoA + NAD+ <=> Succinyl-CoA + CO2 + NADH + H+ (R08549, EC 1.2.1.105). Catalysed by dihydrolipoyl dehydrogenase: lpdA (L2Y97_13370), lpdA (L2Y97_14310), lpdA (L2Y97_19185); 2-oxoglutarate dehydrogenase E2 component (dihydrolipoamide succinyltransferase): odhB (L2Y97_14305).
* 2-Oxoadipate => Glutaryl-CoA. 2-Oxoadipate + CoA + NAD+ <=> Glutaryl-CoA + CO2 + NADH + H+ (R01933, EC 1.2.1.-). Catalysed by dihydrolipoyl dehydrogenase: lpdA; 2-oxoglutarate dehydrogenase E2 component (dihydrolipoamide succinyltransferase): odhB.
* Pyruvate => Acetyl-CoA. Pyruvate + CoA + NAD+ <=> Acetyl-CoA + CO2 + NADH + H+ (R00209, EC 1.2.1.104). Catalysed by pyruvate dehydrogenase E1 component: aceE (L2Y97_02245); dihydrolipoyl dehydrogenase: lpdA; pyruvate dehydrogenase E2 component (dihydrolipoyllysine-residue acetyltransferase): aceF (L2Y97_19190).
* 3-Methyl-2-oxobutanoic acid => 2-Methylpropanoyl-CoA. 3-Methyl-2-oxobutanoic acid + CoA + NAD+ <=> 2-Methylpropanoyl-CoA + CO2 + NADH + H+ (R01210, EC 1.2.1.25). Catalysed by 2-oxoisovalerate dehydrogenase E1 component subunit alpha: pdhA (L2Y97_04120); 2-oxoisovalerate dehydrogenase E1 component subunit beta: L2Y97_04115; dihydrolipoyl dehydrogenase: lpdA; 2-oxoisovalerate dehydrogenase E2 component (dihydrolipoyl transacylase): L2Y97_04110; 2-oxoisovalerate dehydrogenase E1 component: L2Y97_16010.
* 2-Oxobutanoate <=> (S)-2-Aminobutanoate. (S)-2-Aminobutanoate + 2-Oxoglutarate <=> 2-Oxobutanoate + L-Glutamate (R10991, EC 2.6.1.42). Catalysed by branched-chain amino acid aminotransferase: L2Y97_03190.
* (S)-3-Methyl-2-oxopentanoic acid => (S)-2-Methylbutanoyl-CoA. (S)-3-Methyl-2-oxopentanoic acid + CoA + NAD+ <=> (S)-2-Methylbutanoyl-CoA + CO2 + NADH + H+ (R03171, EC 1.2.1.25). Catalysed by 2-oxoisovalerate dehydrogenase E1 component subunit alpha: pdhA; 2-oxoisovalerate dehydrogenase E1 component subunit beta: L2Y97_04115; dihydrolipoyl dehydrogenase: lpdA; 2-oxoisovalerate dehydrogenase E2 component (dihydrolipoyl transacylase): L2Y97_04110; 2-oxoisovalerate dehydrogenase E1 component: L2Y97_16010.
* alpha-Isopropylmalate => (2R,3S)-3-Isopropylmalate. (2R,3S)-3-Isopropylmalate <=> alpha-Isopropylmalate (R10170, EC 4.2.1.33). Catalysed by 3-isopropylmalate/(R)-2-methylmalate dehydratase large subunit: leuC; 3-isopropylmalate/(R)-2-methylmalate dehydratase small subunit: leuD.
* (2R,3S)-3-Isopropylmalate => 4-Methyl-2-oxopentanoate. (2R,3S)-3-Isopropylmalate + NAD+ <=> 4-Methyl-2-oxopentanoate + CO2 + NADH + H+ (R10052, EC 1.1.1.85). Catalysed by 3-isopropylmalate dehydrogenase: leuB.
* 4-Methyl-2-oxopentanoate <=> L-Leucine. L-Leucine + 2-Oxoglutarate <=> 4-Methyl-2-oxopentanoate + L-Glutamate (R01090, EC 2.6.1.42). Catalysed by branched-chain amino acid aminotransferase: L2Y97_03190.
* 4-Methyl-2-oxopentanoate => 3-Methylbutanoyl-CoA. 4-Methyl-2-oxopentanoate + CoA + NAD+ <=> 3-Methylbutanoyl-CoA + CO2 + NADH + H+ (R01651, EC 1.2.1.25). Catalysed by 2-oxoisovalerate dehydrogenase E1 component subunit alpha: pdhA; 2-oxoisovalerate dehydrogenase E1 component subunit beta: L2Y97_04115; dihydrolipoyl dehydrogenase: lpdA; 2-oxoisovalerate dehydrogenase E2 component (dihydrolipoyl transacylase): L2Y97_04110; 2-oxoisovalerate dehydrogenase E1 component: L2Y97_16010.
* 2-(2'-Methylthio)ethylmalic acid <=> 3-(2'-Methylthio)ethylmalic acid (R08620, EC 4.2.1.170). Catalysed by 3-isopropylmalate/(R)-2-methylmalate dehydratase large subunit: leuC.
* Links 2-Oxo-5-methylthiopentanoic acid and Homomethionine. 2-Oxo-5-methylthiopentanoic acid + L-Amino acid <=> Homomethionine + 2-Oxo acid (R08622, EC 2.6.1.-). Catalysed by branched-chain amino acid aminotransferase: L2Y97_03190.
* 2-(3'-Methylthio)propylmalic acid <=> 3-(3'-Methylthio)propylmalic acid (R08624, EC 4.2.1.170). Catalysed by 3-isopropylmalate/(R)-2-methylmalate dehydratase large subunit: leuC.
* Links 2-Oxo-6-methylthiohexanoic acid and Dihomomethionine. 2-Oxo-6-methylthiohexanoic acid + L-Amino acid <=> Dihomomethionine + 2-Oxo acid (R08626, EC 2.6.1.-). Catalysed by branched-chain amino acid aminotransferase: L2Y97_03190.
* 2-(4'-Methylthio)butylmalic acid <=> 3-(4'-Methylthio)butylmalic acid (R08628, EC 4.2.1.170). Catalysed by 3-isopropylmalate/(R)-2-methylmalate dehydratase large subunit: leuC.
* 2-(5'-Methylthio)pentylmalic acid <=> 3-(5'-Methylthio)pentylmalic acid (R08634, EC 4.2.1.170). Catalysed by 3-isopropylmalate/(R)-2-methylmalate dehydratase large subunit: leuC.
* 2-(6'-Methylthio)hexylmalic acid <=> 3-(6'-Methylthio)hexylmalic acid (R08641, EC 4.2.1.170). Catalysed by 3-isopropylmalate/(R)-2-methylmalate dehydratase large subunit: leuC.
* 2-(7'-Methylthio)heptylmalic acid <=> 3-(7'-Methylthio)heptylmalic acid (R08645, EC 4.2.1.170). Catalysed by 3-isopropylmalate/(R)-2-methylmalate dehydratase large subunit: leuC.

## Modules complete in this genome
* Valine/isoleucine biosynthesis, pyruvate => valine / 2-oxobutanoate => isoleucine (M00019)
* Ornithine biosynthesis, glutamate => ornithine (M00028)
* Citrate cycle, first carbon oxidation, oxaloacetate => 2-oxoglutarate (M00010)
* Citrate cycle, second carbon oxidation, 2-oxoglutarate => oxaloacetate (M00011)
* Pyruvate oxidation, pyruvate => acetyl-CoA (M00307)
